A KEGG organism pathway
Organism: Staphylococcus aureus subsp. aureus JKD6008 (MRSA/VISA) (Prokaryotes > Bacteria > Bacilli > Staphylococcus)
The steps and any description are KEGG's general ones. This genome's genes are matched to them by orthology.

## Reaction sequence 1
Step 1: L-Histidine <=> D-Histidine (R12313, EC 5.1.1.24). Catalysed by histidine racemase: dapF (SAA6008_02511).
Step 2: D-Histidine => (2S)-2-Amino-4-{[(1R)-1-carboxy-2-(1H-imidazol-4-yl)ethyl]amino}butanoate. S-Adenosyl-L-methionine + D-Histidine <=> (2S)-2-Amino-4-{[(1R)-1-carboxy-2-(1H-imidazol-4-yl)ethyl]amino}butanoate + 5'-Methylthioadenosine (R12341, EC 2.5.1.152). Catalysed by histidine 2-aminobutanoyltransferase: fmrO (SAA6008_02510).
Step 3: (2S)-2-Amino-4-{[(1R)-1-carboxy-2-(1H-imidazol-4-yl)ethyl]amino}butanoate => Staphylopine. Staphylopine + NADP+ + H2O <=> (2S)-2-Amino-4-{[(1R)-1-carboxy-2-(1H-imidazol-4-yl)ethyl]amino}butanoate + Pyruvate + NADPH + H+ (R12237, EC 1.5.1.52). Catalysed by staphylopine/pseudopaline/yersinopine dehydrogenase: SAA6008_02509.

## Further reactions
* D-Ornithine <=> 5-Amino-2-oxopentanoic acid. D-Ornithine + 2-Oxo acid <=> 5-Amino-2-oxopentanoic acid + D-Amino acid (R02459, EC 2.6.1.21). Catalysed by D-alanine transaminase: dat (SAA6008_01722).
* D-Arginine <=> 5-Guanidino-2-oxopentanoate. D-Arginine + 2-Oxo acid <=> 5-Guanidino-2-oxopentanoate + D-Amino acid (R02924, EC 2.6.1.21). Catalysed by D-alanine transaminase: dat.
* L-Alanine <=> D-Alanine (R00401, EC 5.1.1.1). Catalysed by alanine racemase: alr2 (SAA6008_01363), alr (SAA6008_02109).
* D-Alanine <=> Pyruvate. D-Alanine + 2-Oxoglutarate <=> Pyruvate + D-Glutamate (R01148, EC 2.6.1.21). Catalysed by D-alanine transaminase: dat.
* D-Alanine => D-Alanyl-D-alanine. ATP + 2 D-Alanine <=> ADP + Orthophosphate + D-Alanyl-D-alanine (R01150, EC 6.3.2.4). Catalysed by D-alanine-D-alanine ligase: ddl (SAA6008_02121).
* D-Alanine <=> Pyruvate. D-Amino acid + Pyruvate <=> 2-Oxo acid + D-Alanine (R01344, EC 2.6.1.21). Catalysed by D-alanine transaminase: dat.
* D-Alanine => O-D-Alanyl-poly(ribitol phosphate). ATP + D-Alanine + Poly(ribitol phosphate) <=> AMP + Diphosphate + O-D-Alanyl-poly(ribitol phosphate) (R02718, EC 6.1.1.13). Catalysed by D-alanine--poly(phosphoribitol) ligase subunit 1: dltA (SAA6008_00883); D-alanine--poly(phosphoribitol) ligase subunit 2: dltC (SAA6008_00885).
* D-Glutamine => D-Glutamate. D-Glutamine + H2O <=> D-Glutamate + Ammonia (R01579, EC 3.5.1.2). Catalysed by phosphoribosylformylglycinamidine synthase subunit PurQ / glutaminase: purQ (SAA6008_01024).
* D-Glutamate => UDP-N-acetylmuramoyl-L-alanyl-D-glutamate. ATP + UDP-N-acetylmuramoyl-L-alanine + D-Glutamate <=> ADP + Orthophosphate + UDP-N-acetylmuramoyl-L-alanyl-D-glutamate (R02783, EC 6.3.2.9). Catalysed by UDP-N-acetylmuramoylalanine--D-glutamate ligase: murD (SAA6008_01137).
* L-Glutamate <=> D-Glutamate (R00260, EC 5.1.1.3). Catalysed by glutamate racemase: murI (SAA6008_01104).
* L-Ornithine <=> D-Ornithine (R00672, EC 5.1.1.12). Catalysed by ornithine racemase: SAA6008_02216.
* D-Phenylalanine <=> Phenylpyruvate. D-Phenylalanine + 2-Oxoglutarate <=> Phenylpyruvate + D-Glutamate (R01582, EC 2.6.1.21). Catalysed by D-alanine transaminase: dat.
* meso-2,6-Diaminoheptanedioate => L-Lysine. meso-2,6-Diaminoheptanedioate <=> L-Lysine + CO2 (R00451, EC 4.1.1.20). Catalysed by diaminopimelate decarboxylase: lysA (SAA6008_01364).
* D-Lysine => 6-Amino-2-oxohexanoate. D-Lysine + 2-Oxo acid <=> 6-Amino-2-oxohexanoate + D-Amino acid (R02851, EC 2.6.1.21). Catalysed by D-alanine transaminase: dat.
* Pseudopaline + NADP+ + H2O <=> N-[(3S)-3-Amino-3-carboxypropyl]-L-histidine + 2-Oxoglutarate + NADPH + H+ (R13703). Catalysed by staphylopine/pseudopaline/yersinopine dehydrogenase: SAA6008_02509.

Name of this pathway: D-Amino acid metabolism - Staphylococcus aureus subsp. aureus JKD6008 (MRSA/VISA)
KEGG pathway suk00470
Class: Metabolism > Metabolism of other amino acids

## Modules complete in this genome
* Staphylopine biosynthesis, L-histidine => staphylopine (M00949)
